AGORA2 Escherichia coli 2853500: Phenylalanine metabolism
Organism: Escherichia coli 2853500
35 reactions and 40 genes.

1. 3-hydroxycinnamate hydroxylase, EC 1.14.13.-
   3-hydroxycinnamic acid + H+ + NADH + O2 → 2,3-dihydroxicinnamic acid + H2O + NAD+  (cytosol)
   Genes: EC2853500_RS20895

2. 2,3-dihydroxycinnamate 1,2-dioxygenase, EC 1.13.11.16
   2,3-dihydroxicinnamic acid + O2 → H+ + 2-hydroxy-6-ketononatrienedioate  (cytosol)
   Genes: EC2853500_RS20890

3. 2-hydroxy-6-ketononotrienedioate hydrolase, EC 3.7.1.14
   H2O + 2-hydroxy-6-ketononatrienedioate → Fumarate + H+ + 2-Oxopent-4-enoate  (cytosol)
   Genes: EC2853500_RS20885

4. 2-oxopent-4-enoate hydratase, EC 4.2.1.80
   H2O + 2-Oxopent-4-enoate → 4-Hydroxy-2-oxopentanoate  (cytosol)
   Genes: EC2853500_RS20880 or WP_000160724.1

5. 4-hydroxy-2-oxopentanoate aldolase, EC 4.1.3.39
   4-Hydroxy-2-oxopentanoate → Acetaldehyde + Pyruvate  (cytosol)
   Genes: (WP_001013499.1 or EC2853500_RS20870) or (WP_001013499.1 or EC2853500_RS20870)

6. 3-(3-hydroxy-phenyl)propionate hydroxylase, EC 1.14.13.-
   3-(3-hydroxy-phenyl)propionate + H+ + NADH + O2 → 3-(2,3-Dihydroxyphenyl)propanoate + H2O + NAD+  (cytosol)
   Genes: EC2853500_RS20895

7. 2,3-dihydroxypheylpropionate 1,2-dioxygenase, EC 1.13.11.16
   3-(2,3-Dihydroxyphenyl)propanoate + O2 → H+ + 2-Hydroxy-6-oxonona-2,4-diene-1,9-dioate  (cytosol)
   Genes: EC2853500_RS20890

8. 2-hydroxy-6-ketonona-2,4-dienedioic acid hydrolase, EC 3.7.1.-
   H2O + 2-Hydroxy-6-oxonona-2,4-diene-1,9-dioate → H+ + 2-Oxopent-4-enoate + Succinate  (cytosol)
   Genes: EC2853500_RS20885

9. Cinnamate dioxygenase, EC 1.14.12.19, 1.14.12.-
   trans-Cinnamate + H+ + NADH + O2 → cis-3-(3-carboxyethenyl)-3,5-cyclohexadiene-1,2-diol + NAD+  (cytosol)
   Genes: EC2853500_RS09045 or EC2853500_RS09040

10. 2,3-dihydroxycinnamate dehydrogenase, EC 1.3.1.87
   cis-3-(3-carboxyethenyl)-3,5-cyclohexadiene-1,2-diol + NAD+ → 2,3-dihydroxicinnamic acid + H+ + NADH  (cytosol)
   Genes: EC2853500_RS09030

11. 3-deoxy-D-arabino-heptulosonate 7-phosphate synthetase, EC 4.1.2.15
   D-Erythrose 4-phosphate + H2O + Phosphoenolpyruvate → 2-Dehydro-3-deoxy-D-arabino-heptonate 7-phosphate + phosphate  (cytosol)
   Genes: (EC2853500_RS18630 or EC2853500_RS08530 or EC2853500_RS13695) and unknown genes

12. 3-dehydroquinate synthase, EC 4.2.3.4
   2-Dehydro-3-deoxy-D-arabino-heptonate 7-phosphate → 3-Dehydroquinate + phosphate  (cytosol)
   Genes: WP_000439850.1 or EC2853500_RS05035

13. 3-dehydroquinate dehydratase, irreversible, EC 4.2.1.10
   3-Dehydroquinate → 3-Dehydroshikimate + H2O  (cytosol)
   Genes: EC2853500_RS13630

14. shikimate dehydrogenase, EC 1.1.1.25
   3-Dehydroshikimate + H+ + NADPH ⇌ NADP+ + Shikimate  (cytosol)
   Genes: EC2853500_RS05295 or EC2853500_RS13625 or WP_000451211.1 or WP_000383460.1

15. shikimate:NAD+ 3-oxidoreductase
   NAD+ + Shikimate ⇌ 3-Dehydroshikimate + H+ + NADH  (cytosol)
   Genes: WP_000383460.1

16. shikimate kinase, EC 2.7.1.71
   ATP + Shikimate → ADP + H+ + Shikimate 5-phosphate  (cytosol)
   Genes: 1116020.3.4008_1.peg

17. 3-phosphoshikimate 1-carboxyvinyltransferase, EC 2.5.1.19
   Phosphoenolpyruvate + Shikimate 5-phosphate ⇌ 5-O-(1-Carboxyvinyl)-3-phosphoshikimate + phosphate  (cytosol)
   Genes: 1116020.3.1271_6.peg

18. chorismate synthase, EC 4.2.3.5
   5-O-(1-Carboxyvinyl)-3-phosphoshikimate → chorismate + phosphate  (cytosol)
   Genes: 1116020.3.2877_9.peg

19. chorismate mutase, EC 5.4.99.5
   chorismate → Prephenate  (cytosol)
   Genes: 1116020.3.3232_10_13.peg or 1116020.3.3233_10_23.peg or 1116020.3.687_10.peg

20. L-arogenate aminotransferase
   L-Arogenate + 2-Oxoglutarate ⇌ L-glutamate + Prephenate  (cytosol)
   Genes: EC2853500_RS06275 or WP_001709298.1

21. 3,4-Dihydroxy-L-phenylalanine:2-oxoglutarate aminotransferase
   2 L-dopa + 2 2-Oxoglutarate ⇌ 2 3-(4-hydroxyphenyl)pyruvate + 2 L-glutamate + O2  (cytosol)
   Genes: WP_001712680.1

22. Phenylalanine Transaminase, EC 2.6.1.1, 2.6.1.42, 2.6.1.5, 2.6.1.57, 2.6.1.58, 2.6.1.9
   2-Oxoglutarate + L-phenylalanine ⇌ L-glutamate + keto-phenylpyruvate  (cytosol)
   Genes: 1116020.3.1294_21.peg or 1116020.3.2411_20.peg or 1116020.3.4698_16.peg or 1116020.3.5011_21.peg

23. Phenylpyruvate:Oxygen Oxidoreductase (Hydroxylating, Decarboxylating), EC 1.13.11.27
   O2 + keto-phenylpyruvate → 2-Hydroxyphenylacetate + CO2  (cytosol)
   Genes: EC2853500_RS00950 or EC2853500_RS00950

24. L-arogenate:2-oxoglutarate aminotransferase, EC 2.6.1.57
   L-Arogenate + Oxaloacetate ⇌ L-aspartate + Prephenate  (cytosol)
   Genes: 1116020.3.1294_21.peg or 1116020.3.2411_20.peg or 1116020.3.4698_16.peg or 1116020.3.5011_21.peg

25. prephenate dehydratase, EC 4.2.1.51
   H+ + Prephenate → CO2 + H2O + keto-phenylpyruvate  (cytosol)
   Genes: 1116020.3.3232_10_13.peg

26. L-quinate:NADP+ 3-oxidoreductase
   NADP+ + Quinate ⇌ 3-Dehydroquinate + H+ + NADPH  (cytosol)
   Genes: WP_000383460.1

27. Quinate:NAD+ 5-oxidoreductase
   NAD+ + Quinate ⇌ 3-Dehydroquinate + H+ + NADH  (cytosol)
   Genes: WP_000383460.1

28. Melilotate 3-monooxygenase, EC 1.14.13.4
   H+ + Melilotate + NADH + O2 → 3-(2,3-Dihydroxyphenyl)propanoate + H2O + NAD+  (cytosol)
   Genes: EC2853500_RS20895

29. L-Phenylalanine Carboxy-Lyase, EC 4.1.1.28, 4.1.1.53
   H+ + L-phenylalanine → CO2 + 2-phenylethanamine  (cytosol)
   Genes: WP_001388743.1 or EC2853500_RS02235

30. Phenylpropanoate Dioxygenase, EC 1.14.12.19
   H+ + NADH + O2 + Phenylpropanoate → cis-3-(3-carboxyethyl)-3,5-cyclohexadiene-1,2-diol + NAD+  (cytosol)
   Genes: EC2853500_RS09045 or EC2853500_RS09040 or (EC2853500_RS09025 and EC2853500_RS09035)

31. 2,3-dihydroxyphenylpropionate dehydrogenase, EC 1.3.1.87
   cis-3-(3-carboxyethyl)-3,5-cyclohexadiene-1,2-diol + NAD+ → 3-(2,3-Dihydroxyphenyl)propanoate + H+ + NADH  (cytosol)
   Genes: EC2853500_RS09030

32. Phenylacetaldehyde:NAD+ Oxidoreductase Phenylalanine Metabolism Styrene Degradation, EC 1.2.1.5
   H2O + NAD+ + phenylacetaldehyde → 2 H+ + NADH + phenylacetate  (cytosol)
   Genes: EC2853500_RS14320

33. Phenylacetate Coenzyme A Ligase, EC 6.2.1.30
   ATP + CoA + phenylacetate → AMP + phenylacetyl-CoA(4-) + Diphosphate  (cytosol)
   Genes: EC2853500_RS14255

34. predicted multicomponent oxygenase/reductase subunit for phenylacetic acid degradation, EC 1.14.13.149
   H2O + O2 + phenylacetyl-CoA(4-) → cis-dihydrodiol derivative of phenylacetyl-CoA  (cytosol)

35. Beta-ketoadipyl-CoA thiolase, EC 2.3.1.16
   CoA + cis-dihydrodiol derivative of phenylacetyl-CoA + H2O → Acetyl-CoA + 3-hydroxyadipyl-CoA  (cytosol)